Pyruvate metabolism I: anaplerotic reactions, PEP in Vibrio cholerae O1 biovar El Tor str. N16961
Subsystem of Vibrio cholerae O1 biovar eltor str. N16961 SEED model (ModelSEED/ProjectNotebooks), a genome-scale metabolic model of Vibrio cholerae O1 biovar El Tor str. N16961. It holds 6 reactions and 13 genes.

- Oxaloacetate + H+ → CO2 + Pyruvate in the cytosol. Oxaloacetate carboxy-lyase (EC 4.1.1.3), encoded by (peg.541 and peg.542) or peg.543 or (peg.782 and peg.783) or peg.784.
- ATP + Pyruvate ⇌ ADP + Phosphoenolpyruvate in the cytosol. ATP:pyruvate O2-phosphotransferase (EC 2.7.1.40), encoded by peg.1983 or peg.3436 or peg.480.
- H2O + ATP + Pyruvate → Phosphate + AMP + Phosphoenolpyruvate + H+ in the cytosol. ATP:pyruvate,water phosphotransferase (EC 2.7.9.2), encoded by peg.4047.
- NAD + L-Malate → NADH + CO2 + Pyruvate in the cytosol. (S)-Malate:NADP+ oxidoreductase(oxaloacetate-decarboxylating) (EC 1.1.1.38), encoded by peg.1174.
- NADP + L-Malate → NADPH + CO2 + Pyruvate in the cytosol. (S)-Malate:NADP+ oxidoreductase(oxaloacetate-decarboxylating) (EC 1.1.1.38), encoded by peg.2650.
- ATP + Oxaloacetate + H+ → ADP + CO2 + Phosphoenolpyruvate in the cytosol. ATP:oxaloacetate carboxy-lyase (transphosphorylating) (EC 4.1.1.49), encoded by peg.2705.

Genes: peg.541, peg.542, peg.543, peg.782, peg.783, peg.784, peg.1174, peg.2650, peg.1983, peg.3436, peg.480, peg.2705, peg.4047